GCA_023347275.1 (dienerlab/2026_strain_course): guanosine deoxyribonucleotides de novo biosynthesis II
Organism: an organism or community that the file does not name
21 reactions and 3 genes.

- ATP + 2'-Deoxy-5-hydroxymethylcytidine-5'-diphosphate ⇌ ADP + 2'-Deoxy-5-hydroxymethylcytidine-5'-triphosphate in the cytosol. ATP:2'-deoxy-5-hydroxymethylcytidine-5'-diphosphate phosphotransferase (EC 2.7.4.6), no gene assigned.
- ATP + UDP ⇌ ADP + UTP in the cytosol. ATP:UDP phosphotransferase (EC 2.7.4.6), no gene assigned.
- H+ + UTP + Formate → H2O + CO2 + dUTP in the cytosol. Anaerobic Uridine desoxribonucleotide-triphosphate reductase (EC 1.1.98.6), encoded by CP094468_1_2179.
- ATP + dUDP ⇌ ADP + dUTP in the cytosol. ATP:dUDP phosphotransferase (EC 2.7.4.6), no gene assigned.
- ATP + GDP ⇌ ADP + GTP in the cytosol. ATP:GDP phosphotransferase (EC 2.7.4.6), no gene assigned.
- ATP + NDP ⇌ ADP + NTP in the cytosol. ATP:nucleoside-diphosphate phosphotransferase (EC 2.7.4.6), no gene assigned.
- ATP + CDP ⇌ ADP + CTP in the cytosol. ATP:CDP phosphotransferase (EC 2.7.4.6), no gene assigned.
- H+ + Formate + CTP → H2O + CO2 + dCTP in the cytosol. Anaerobic Cytosine desoxribonucleotide-triphosphate reductase (EC 1.1.98.6), encoded by CP094468_1_2179.
- ATP + dCDP ⇌ ADP + dCTP in the cytosol. ATP:dCDP phosphotransferase (EC 2.7.4.6), no gene assigned.
- ATP + IDP ⇌ ADP + ITP in the cytosol. ATP:IDP phosphotransferase (EC 2.7.4.6), no gene assigned.
- ATP + dTDP ⇌ ADP + TTP in the cytosol. ATP:dTDP phosphotransferase (EC 2.7.4.6), no gene assigned.
- ATP + dIDP ⇌ ADP + dITP in the cytosol. ATP:dIDP phosphotransferase (EC 2.7.4.6), no gene assigned.
- H+ + ATP + Formate → H2O + CO2 + dATP in the cytosol. Anaerobic Adenosine desoxribonucleotide-triphosphate reductase (EC 1.1.98.6), encoded by CP094468_1_2179.
- ATP + dADP ⇌ ADP + dATP in the cytosol. ATP:dADP phosphotransferase (EC 2.7.4.6), no gene assigned.
- H+ + Formate + GTP → H2O + CO2 + dGTP in the cytosol. Anaerobic Guanine desoxribonucleotide-triphosphate reductase (EC 1.1.98.6), encoded by CP094468_1_2179.
- ATP + dGDP ⇌ ADP + dGTP in the cytosol. ATP:dGDP phosphotransferase (EC 2.7.4.6), no gene assigned.
- ADP + trdrd → H2O + dADP + trdox in the cytosol. 2'-Deoxyadenosine 5'-diphosphate:oxidized-thioredoxin 2'-oxidoreductase (EC 1.17.4.1), encoded by CP094468_1_1899 and CP094468_1_1900.
- H2O + trdox + 2'-Deoxyribonucleoside diphosphate ⇌ trdrd + Ribonucleoside diphosphate in the cytosol. 2'-Deoxyribonucleoside diphosphate:oxidized-thioredoxin 2'-oxidoreductase (EC 1.17.4.1), encoded by CP094468_1_1899 and CP094468_1_1900.
- GDP + trdrd → H2O + dGDP + trdox in the cytosol. 2'-Deoxyguanosine 5'-diphosphate:oxidized-thioredoxin 2'-oxidoreductase (EC 1.17.4.1), encoded by CP094468_1_1899 and CP094468_1_1900.
- UDP + trdrd → H2O + dUDP + trdox in the cytosol. 2'-Deoxyuridine 5'-diphosphate:oxidized-thioredoxin 2'-oxidoreductase (EC 1.17.4.1), encoded by CP094468_1_1899 and CP094468_1_1900.
- CDP + trdrd → H2O + dCDP + trdox in the cytosol. 2'-Deoxycytidine diphosphate:oxidized-thioredoxin 2'-oxidoreductase (EC 1.17.4.1), encoded by CP094468_1_1899 and CP094468_1_1900.